Cholesterol metabolism in Salmonella enterica subsp enterica serovar Mississippi str 2010K 1406
Subsystem of AGORA2 Salmonella enterica subsp enterica serovar Mississippi str 2010K 1406, a genome-scale metabolic model of Salmonella enterica subsp enterica serovar Mississippi str 2010K 1406, version 2.01. It holds 5 reactions and 6 genes.

1. Dimethylallyltranstransferase, EC 2.5.1.1
   Dimethylallyl diphosphate + Isopentenyl diphosphate → Geranyl diphosphate + Diphosphate  (cytosol)
   Genes: (B389_RS0122790 or WP_001047354.1) and (WP_000348076.1 or B389_RS0111400) and unknown genes

2. Geranyltranstransferase, EC 2.5.1.10
   Geranyl diphosphate + Isopentenyl diphosphate → Farnesyl diphosphate + Diphosphate  (cytosol)
   Genes: (unknown gene and (B389_RS0111400 or WP_000348076.1) and unknown gene and (B389_RS0122790 or WP_001047354.1)) or (B389_RS0111400 or WP_000348076.1)

3. Farnesyltranstransferase, EC 2.5.1.29
   Farnesyl diphosphate + Isopentenyl diphosphate → 2-trans,6-trans,10-trans-geranylgeranyl diphosphate(3-) + Diphosphate  (cytosol)
   Genes: WP_001047354.1 or B389_RS0122790

4. Farnesyltranstransferase (Trans, Trans, Cis-Geranylgeranyl Diphosphate-Generating), EC 2.5.1.-
   Farnesyl diphosphate + Isopentenyl diphosphate → Diphosphate + trans,trans,cis-Geranylgeranyl diphosphate  (cytosol)
   Genes: B389_RS0102650

5. Squalene epoxidase (nad[c])
   H+ + NADH + O2 + squalene → (S)-2,3-epoxysqualene + H2O + NAD+  (cytosol)
   Genes: WP_000826813.1